Lipopolysaccharide biosynthesis - Stutzerimonas stutzeri RCH2
KEGG pathway psh00540
Organism: Stutzerimonas stutzeri RCH2 (Prokaryotes > Bacteria > other Gammaproteobacteria > Stutzerimonas)
Projected from a reference pathway through KEGG orthologs, so not all of it need apply to this organism.
Class: Metabolism > Glycan biosynthesis and metabolism

Lipopolysaccharide (LPS) is the major component of the outer membrane of Gram-negative bacteria consisting of three domains: a hydrophobic anchor called lipid A, a non-repeating core oligosaccharide (OS) and a repetitive glycan polymer called O-antigen or O-polysaccharide (O-PS). The enzymes for the biosynthesis of lipid A are well conserved among Gram-negative bacterial species. The core OS connecting lipid A with O-antigen is divided into inner and outer parts. Five core types, K-12 and R1-R4, are identified in Escherichia coli, with the common inner part composed of Kdo (ketodeoxyoctulosonic acid) and Hep (heptose) residues and the outer part made of various sugar residues. O-antigen is the most variable part used for serotyping of pathogenic Escherichia coli, where about 170 types are known. All three domains are involved in toxicity, pathogenicity, antimicrobial resistance and other activities.

KDO2-lipid A biosynthesis, Raetz pathway, LpxL-LpxM type (module M00060, partly present)
1. UDP-N-acetyl-alpha-D-glucosamine => UDP-3-O-(3-hydroxytetradecanoyl)-N-acetylglucosamine. (3R)-3-Hydroxytetradecanoyl-[acyl-carrier protein] + UDP-N-acetyl-alpha-D-glucosamine <=> Acyl-carrier protein + UDP-3-O-(3-hydroxytetradecanoyl)-N-acetylglucosamine (R04567, EC 2.3.1.129). Catalysed by UDP-N-acetylglucosamine acyltransferase: Psest_2830.
2. UDP-3-O-(3-hydroxytetradecanoyl)-N-acetylglucosamine => UDP-3-O-(3-hydroxytetradecanoyl)-D-glucosamine. UDP-3-O-(3-hydroxytetradecanoyl)-N-acetylglucosamine + H2O <=> UDP-3-O-(3-hydroxytetradecanoyl)-D-glucosamine + Acetate (R04587, EC 3.5.1.108). Catalysed by UDP-3-O-[3-hydroxymyristoyl] N-acetylglucosamine deacetylase: Psest_3253.
3. UDP-3-O-(3-hydroxytetradecanoyl)-D-glucosamine => UDP-2,3-bis(3-hydroxytetradecanoyl)glucosamine. UDP-3-O-(3-hydroxytetradecanoyl)-D-glucosamine + (3R)-3-Hydroxytetradecanoyl-[acyl-carrier protein] <=> UDP-2,3-bis(3-hydroxytetradecanoyl)glucosamine + Acyl-carrier protein (R04550, EC 2.3.1.191). Catalysed by UDP-3-O-[3-hydroxymyristoyl] glucosamine N-acyltransferase: Psest_2832.
4. UDP-2,3-bis(3-hydroxytetradecanoyl)glucosamine => Lipid X. UDP-2,3-bis(3-hydroxytetradecanoyl)glucosamine + H2O <=> UMP + Lipid X (R04549, EC 3.6.1.54). Catalysed by UDP-2,3-diacylglucosamine hydrolase: Psest_2305.
5. UDP-2,3-bis(3-hydroxytetradecanoyl)glucosamine + Lipid X => Lipid A disaccharide. UDP-2,3-bis(3-hydroxytetradecanoyl)glucosamine + Lipid X <=> UDP + Lipid A disaccharide (R04606, EC 2.4.1.182). Catalysed by lipid-A-disaccharide synthase: Psest_2829.
6. Lipid A disaccharide => 2,3,2'3'-Tetrakis(3-hydroxytetradecanoyl)-D-glucosaminyl-1,6-beta-D-glucosamine 1,4'-bisphosphate. ATP + Lipid A disaccharide <=> ADP + 2,3,2'3'-Tetrakis(3-hydroxytetradecanoyl)-D-glucosaminyl-1,6-beta-D-glucosamine 1,4'-bisphosphate (R04657, EC 2.7.1.130). Catalysed by tetraacyldisaccharide 4'-kinase: Psest_1674.
7. 2,3,2'3'-Tetrakis(3-hydroxytetradecanoyl)-D-glucosaminyl-1,6-beta-D-glucosamine 1,4'-bisphosphate => 3-Deoxy-D-manno-octulosonyl-lipid IV(A). 2,3,2'3'-Tetrakis(3-hydroxytetradecanoyl)-D-glucosaminyl-1,6-beta-D-glucosamine 1,4'-bisphosphate + CMP-3-deoxy-D-manno-octulosonate <=> 3-Deoxy-D-manno-octulosonyl-lipid IV(A) + CMP (R04658, EC 2.4.99.12). Catalysed by 3-deoxy-D-manno-octulosonic-acid transferase: Psest_0475.
8. 3-Deoxy-D-manno-octulosonyl-lipid IV(A) => KDO2-lipid IVA. 3-Deoxy-D-manno-octulosonyl-lipid IV(A) + CMP-3-deoxy-D-manno-octulosonate <=> KDO2-lipid IVA + CMP (R05074, EC 2.4.99.13). Catalysed by 3-deoxy-D-manno-octulosonic-acid transferase: Psest_0475.
9. KDO2-lipid IVA => Lauroyl-KDO2-lipid IV(A). Dodecanoyl-[acyl-carrier protein] + KDO2-lipid IVA <=> Lauroyl-KDO2-lipid IV(A) + Acyl-carrier protein (R05146, EC 2.3.1.241). Catalysed by Kdo2-lipid IVA lauroyltransferase/acyltransferase: Psest_0013, Psest_2944.
10. Lauroyl-KDO2-lipid IV(A) => KDO2-lipid A. Reaction R05075. No gene is listed for this step.

Further reactions
- 4'-Dephosphorylated 1-PEtN-KDO-lipid A => H. pylori KDO-lipid A. 4'-Dephosphorylated 1-PEtN-KDO-lipid A + H2O <=> H. pylori KDO-lipid A + (R)-3-(Tetradecanoyloxy)hexadecanoic acid (R12204, EC 3.1.1.-). Catalysed by lipid A 3-O-deacylase: Psest_2887.
- Lipid IVB => Deacyl-lipid IVB. Lipid IVB + H2O <=> Deacyl-lipid IVB + (R)-3-Hydroxymyristic acid (R12198, EC 3.1.1.-). Catalysed by lipid A 3-O-deacylase: Psest_1117.
- 2,3,2'3'-Tetrakis(3-hydroxytetradecanoyl)-D-glucosaminyl-1,6-beta-D-glucosamine 1,4'-bisphosphate => Deacyl-lipid IVA. 2,3,2'3'-Tetrakis(3-hydroxytetradecanoyl)-D-glucosaminyl-1,6-beta-D-glucosamine 1,4'-bisphosphate + H2O <=> Deacyl-lipid IVA + (R)-3-Hydroxymyristic acid (R12199, EC 3.1.1.-). Catalysed by lipid A 3-O-deacylase: Psest_1117.
- KDO2-lipid A => 3'-O-Deacylated KDO2-lipid A. KDO2-lipid A + H2O <=> 3'-O-Deacylated KDO2-lipid A + (R)-3-(Tetradecanoyloxy)tetradecanoic acid (R12196, EC 3.1.1.-). Catalysed by lipid A 3-O-deacylase: Psest_2887.
- D-Arabinose 5-phosphate => 3-Deoxy-D-manno-octulosonate 8-phosphate. 3-Deoxy-D-manno-octulosonate 8-phosphate + Orthophosphate <=> Phosphoenolpyruvate + D-Arabinose 5-phosphate + H2O (R03254, EC 2.5.1.55). Catalysed by 2-dehydro-3-deoxyphosphooctonate aldolase (KDO 8-P synthase): Psest_2823.
- 3-Deoxy-D-manno-octulosonate 8-phosphate => 3-Deoxy-D-manno-octulosonate. 3-Deoxy-D-manno-octulosonate 8-phosphate + H2O <=> 3-Deoxy-D-manno-octulosonate + Orthophosphate (R03350, EC 3.1.3.45). Catalysed by 3-deoxy-D-manno-octulosonate 8-phosphate phosphatase (KDO 8-P phosphatase): Psest_3309.
- 3-Deoxy-D-manno-octulosonate => CMP-3-deoxy-D-manno-octulosonate. CTP + 3-Deoxy-D-manno-octulosonate <=> Diphosphate + CMP-3-deoxy-D-manno-octulosonate (R03351, EC 2.7.7.38). Catalysed by 3-deoxy-manno-octulosonate cytidylyltransferase (CMP-KDO synthetase): Psest_1676.
- Sedoheptulose 7-phosphate <=> D-glycero-beta-D-manno-Heptose 7-phosphate (R05645, EC 5.3.1.28). Catalysed by D-sedoheptulose 7-phosphate isomerase: Psest_3273.
- D-glycero-beta-D-manno-Heptose 7-phosphate => D-glycero-beta-D-manno-Heptose 1,7-bisphosphate. ATP + D-glycero-beta-D-manno-Heptose 7-phosphate <=> ADP + D-glycero-beta-D-manno-Heptose 1,7-bisphosphate (R05646, EC 2.7.1.167). Catalysed by D-beta-D-heptose 7-phosphate kinase / D-beta-D-heptose 1-phosphate adenosyltransferase: Psest_0470.
- D-glycero-beta-D-manno-Heptose 1,7-bisphosphate => D-glycero-beta-D-manno-Heptose 1-phosphate. D-glycero-beta-D-manno-Heptose 1,7-bisphosphate + H2O <=> D-glycero-beta-D-manno-Heptose 1-phosphate + Orthophosphate (R05647, EC 3.1.3.82). Catalysed by D-glycero-D-manno-heptose 1,7-bisphosphate phosphatase: Psest_0009.
- D-glycero-beta-D-manno-Heptose 1-phosphate => ADP-D-glycero-beta-D-manno-heptose. ATP + D-glycero-beta-D-manno-Heptose 1-phosphate <=> Diphosphate + ADP-D-glycero-beta-D-manno-heptose (R05644, EC 2.7.7.70). Catalysed by D-beta-D-heptose 7-phosphate kinase / D-beta-D-heptose 1-phosphate adenosyltransferase: Psest_0470.
- Sedoheptulose 7-phosphate <=> D-glycero-alpha-D-manno-Heptose 7-phosphate (R09769, EC 5.3.1.28). Catalysed by D-sedoheptulose 7-phosphate isomerase: Psest_3273.
- D-glycero-alpha-D-manno-Heptose 1,7-bisphosphate => D-glycero-alpha-D-manno-Heptose 1-phosphate. D-glycero-alpha-D-manno-Heptose 1,7-bisphosphate + H2O <=> D-glycero-alpha-D-manno-Heptose 1-phosphate + Orthophosphate (R09771, EC 3.1.3.83). Catalysed by D-glycero-D-manno-heptose 1,7-bisphosphate phosphatase: Psest_0009.
- Octadecanoyl-[acyl-carrier protein] + H. pylori KDO2-lipid IVA <=> Stearoyl-KDO2-lipid IVA + Acyl-carrier protein (R12193, EC 2.3.1.-). Catalysed by Kdo2-lipid IVA lauroyltransferase/acyltransferase: Psest_0013, Psest_2944.
- D-Arabinose 5-phosphate <=> D-Ribulose 5-phosphate (R01530, EC 5.3.1.13). Catalysed by arabinose-5-phosphate isomerase: Psest_3308.
- 3-Deoxy-D-manno-octulosonyl-lipid IV(A) + CMP-3-deoxy-D-manno-octulosonate <=> Di[3-deoxy-D-manno-octulosonyl]-lipid IV(A) + CMP (R06285, EC 2.4.99.13). Catalysed by 3-deoxy-D-manno-octulosonic-acid transferase: Psest_0475.

Other genes on the map
- Psest_0452: lipopolysaccharide heptosyltransferase I [K02841; EC 2.4.99.23]
- Psest_0451: lipopolysaccharide heptosyltransferase II [K02843; EC 2.4.99.24]
- Psest_0454: Lipopolysaccharide kinase (Kdo/WaaP) family [K02848; EC 2.7.1.235]
- Psest_0453: glycosyltransferase [K02844; EC 2.4.1.-]
